Biosynthesis of unsaturated fatty acids in Saccharomyces cerevisiae S288C
Subsystem of The Consensus Genome-Scale Metabolic Model of Yeast (hongzhonglu/digital_cell_course), a genome-scale metabolic model of Saccharomyces cerevisiae S288C. It holds 14 reactions and 4 genes.

1. elongase II or III (3-oxoicosanoyl-CoA), EC 2.3.1.199
   malonyl-CoA + H+ + stearoyl-CoA -> CO2 + CoA + 3-oxoicosanoyl-CoA  (endoplasmic reticulum membrane)
   Genes: ELO2 [YCR034W] or ELO3 [YLR372W]
   Evidence: PMID 22345606
   MetaNetX MNXR103450

2. B-ketoacyl-CoA reductase (3-hydroxyicosanoyl-CoA), EC 1.1.1.330
   H+ + 3-oxoicosanoyl-CoA + NADPH -> NADP(+) + 3-hydroxyicosanoyl-CoA  (endoplasmic reticulum membrane)
   Genes: IFA38 [YBR159W]
   Evidence: PMID 22345606
   MetaNetX MNXR103451

3. elongase II or III (3-oxodocosanoyl-CoA), EC 2.3.1.199
   malonyl-CoA + H+ + icosanoyl-CoA -> CO2 + CoA + 3-oxodocosanoyl-CoA  (endoplasmic reticulum membrane)
   Genes: ELO2 [YCR034W] or ELO3 [YLR372W]
   Evidence: PMID 22345606

4. B-ketoacyl-CoA reductase (3-hydroxydocosanoyl-CoA), EC 1.1.1.330
   H+ + 3-oxodocosanoyl-CoA + NADPH -> NADP(+) + 3-hydroxydocosanoyl-CoA  (endoplasmic reticulum membrane)
   Genes: IFA38 [YBR159W]
   Evidence: PMID 22345606
   MetaNetX MNXR103455

5. elongase II or III (3-oxotetracosanoyl-CoA), EC 2.3.1.199
   malonyl-CoA + H+ + docosanoyl-CoA -> CO2 + CoA + 3-oxotetracosanoyl-CoA  (endoplasmic reticulum membrane)
   Genes: ELO2 [YCR034W] or ELO3 [YLR372W]
   Evidence: PMID 22345606

6. B-ketoacyl-CoA reductase (3-hydroxytetracosanoyl-CoA), EC 1.1.1.330
   H+ + 3-oxotetracosanoyl-CoA + NADPH -> NADP(+) + 3-hydroxytetracosanoyl-CoA  (endoplasmic reticulum membrane)
   Genes: IFA38 [YBR159W]
   Evidence: PMID 22345606
   MetaNetX MNXR118005
   Note: MetaNetX ID curated (PR #220)

7. elongase III (3-oxohexacosanoyl-CoA), EC 2.3.1.199
   malonyl-CoA + H+ + tetracosanoyl-CoA -> CO2 + CoA + 3-oxohexacosanoyl-CoA  (endoplasmic reticulum membrane)
   Genes: ELO3 [YLR372W]
   Evidence: PMID 22345606
   MetaNetX MNXR118002

8. B-ketoacyl-CoA reductase ((S)-3-hydroxyhexacosanoyl-CoA), EC 1.1.1.330
   H+ + 3-oxohexacosanoyl-CoA + NADPH -> NADP(+) + (S)-3-hydroxyhexacosanoyl-CoA  (endoplasmic reticulum membrane)
   Genes: IFA38 [YBR159W]
   Evidence: PMID 22345606

9. B-ketoacyl-CoA reductase ((S)-3-hydroxytetradecanoyl-CoA), EC 1.1.1.330
   H+ + 3-oxotetradecanoyl-CoA + NADPH -> NADP(+) + (S)-3-hydroxytetradecanoyl-CoA  (endoplasmic reticulum membrane)
   Genes: IFA38 [YBR159W]
   Evidence: PMID 22345606

10. B-ketoacyl-CoA reductase ((S)-3-hydroxypalmitoyl-CoA), EC 1.1.1.330
   H+ + 3-oxopalmitoyl-CoA + NADPH -> NADP(+) + (S)-3-hydroxypalmitoyl-CoA  (endoplasmic reticulum membrane)
   Genes: IFA38 [YBR159W]
   Evidence: PMID 22345606

11. B-ketoacyl-CoA reductase (3-hydroxyoctadecanoyl-CoA), EC 1.1.1.330
   H+ + 3-oxooctadecanoyl-CoA + NADPH -> NADP(+) + 3-hydroxyoctadecanoyl-CoA  (endoplasmic reticulum membrane)
   Genes: IFA38 [YBR159W]
   Evidence: PMID 22345606
   KEGG R07759; MetaNetX MNXR103465

12. palmitoyl-CoA desaturase (n-C16:0CoA -> n-C16:1CoA), ER membrane, EC 1.14.19.1
   H+ + palmitoyl-CoA + oxygen + NADH -> 2 H2O + palmitoleoyl-CoA(4-) + NAD  (endoplasmic reticulum membrane)
   Genes: OLE1 [YGL055W]
   Evidence: PMID 22345606

13. stearoyl-CoA desaturase (n-C18:0CoA -> n-C18:1CoA), ER membrane, EC 1.14.19.1
   H+ + stearoyl-CoA + oxygen + NADH -> 2 H2O + NAD + oleoyl-CoA  (endoplasmic reticulum membrane)
   Genes: OLE1 [YGL055W]
   Evidence: PMID 22345606

14. palmitoyl-CoA hydrolase, EC 3.1.2.-, 3.1.2.2
   H2O + trans-2,cis-9-octadecadienoyl-CoA -> CoA + H+ + (9Z,12Z)-octadecadienoate  (cytoplasm)
   KEGG R08177; MetaNetX MNXR99136
   Note: metabolites observed in metabolomics data (PR #156)

Genes: ELO2, ELO3, IFA38, OLE1